Inorganic Ion Transport and Metabolism in an organism or community that the file does not name
Subsystem of SRR9206344.asm1 (Gibbons-Lab/2021_microbiome_course_data), a genome-scale metabolic model of an organism or community that the file does not name. It holds 51 reactions and 35 genes.
The model file names no subsystems; reactions are grouped by the subsystem or pathway that their identifiers have in BiGG, VMH, KEGG or MetaCyc, so a group may be only a fragment of its pathway.

1. Calcium / sodium antiporter (1:1)
   Calcium [cytosol] + Sodium [periplasm] <-> Calcium [periplasm] + Sodium [cytosol]
   Genes: k141_1_25

2. Iron (II) transport via ABC system (periplasm)
   ATP [cytosol] + Fe2+ [periplasm] + H2O [cytosol] -> ADP [cytosol] + Fe2+ [cytosol] + H+ [cytosol] + Phosphate [cytosol]
   Genes: k141_31_44 or (k141_42_143 and k141_48_274)

3. Ferroxidase, EC 1.16.3.1
   4 Fe2+ + 4 H+ + O2 -> 4 Iron (Fe3+) + 2 H2O  (cytosol)
   Genes: k141_48_39

4. Iron (II) transport in via proton symport (periplasm)
   Fe2+ [periplasm] + H+ [periplasm] -> Fe2+ [cytosol] + H+ [cytosol]
   Genes: k141_67_17

5. Iron (+2) transport in via permease (no H+)
   Fe2+ [periplasm] -> Fe2+ [cytosol]
   Genes: k141_1_24

6. Iron transport from ferric-dicitrate via ABC system (periplasm)
   ATP [cytosol] + Fe(III)dicitrate [periplasm] + H2O [cytosol] -> ADP [cytosol] + 2 Citrate [cytosol] + Iron (Fe3+) [cytosol] + H+ [cytosol] + Phosphate [cytosol]
   Genes: k141_35_45 or (k141_48_274 and k141_48_275)

7. Fe-enterobactin transport via ABC system (periplasm), EC 3.6.3.34
   ATP [cytosol] + Fe-enterobactin [periplasm] + H2O [cytosol] -> ADP [cytosol] + Fe-enterobactin [cytosol] + H+ [cytosol] + Phosphate [cytosol]
   Genes: k141_48_274 and k141_48_275

8. Fe-enterobactin reduction (Fe(III)-unloading)
   2 Fe-enterobactin + Reduced FMN -> 2 Enterochelin + 2 Fe2+ + FMN C17H19N4O9P + 2 H+  (cytosol)

9. Enterochelin transport (secretion periplasm)
   Enterochelin [periplasm] + H+ [periplasm] -> Enterochelin [extracellular space] + H+ [cytosol]

10. Ferroxidase, EC 1.16.3.1
   4 Fe2+ + 4 H+ + O2 -> 4 Iron (Fe3+) + 2 H2O  (periplasm)

11. Iron (III) transport via ABC system (periplasm to cytoplasm), EC 3.6.3.30
   ATP [cytosol] + Iron (Fe3+) [periplasm] + H2O [cytosol] -> ADP [cytosol] + Iron (Fe3+) [cytosol] + H+ [cytosol] + Phosphate [cytosol]
   Genes: k141_42_46 or (k141_35_45 and k141_42_46)

12. Mercury (Hg+2) ABC transporter (periplasm)
   ATP [cytosol] + H2O [cytosol] + Mercury charged 2 [cytosol] -> ADP [cytosol] + H+ [cytosol] + Mercury charged 2 [periplasm] + Phosphate [cytosol]
   Genes: k141_33_93 or k141_48_118

13. Magnesium (+2) transport in via diffusion
   Magnesium [periplasm] -> Magnesium [cytosol]
   Genes: k141_29_33

14. Magnesium (Mg+2) ABC transporter (ubtake, periplasm), EC 3.6.3.2
   ATP [cytosol] + H2O [cytosol] + Magnesium [periplasm] -> ADP [cytosol] + H+ [cytosol] + Magnesium [cytosol] + Phosphate [cytosol]
   Genes: k141_13_86 or k141_1_181

15. Nitrious oxide transport (diffusion)
   Nitrous oxide [periplasm] <-> Nitrous oxide [cytosol]
   Genes: none (spontaneous)

16. Sodium proton antiporter (H:NA is 2) (periplasm)
   2 H+ [periplasm] + Sodium [cytosol] -> 2 H+ [cytosol] + Sodium [periplasm]
   Genes: k141_1_147

17. Sodium transport out via proton antiport (cytoplasm to periplasm)
   H+ [periplasm] + Sodium [cytosol] -> H+ [cytosol] + Sodium [periplasm]
   Genes: k141_12_19 or k141_1_110

18. Ammonia reversible transport (periplasm)
   Ammonium [periplasm] <-> Ammonium [cytosol]
   Genes: none (spontaneous)

19. O2 transport via diffusion (periplasm)
   O2 [periplasm] <-> O2 [cytosol]
   Genes: none (spontaneous)

20. Phosphate reversible transport via symport (periplasm)
   H+ [periplasm] + Phosphate [periplasm] -> H+ [cytosol] + Phosphate [cytosol]

21. Salmochelin S4 Fe III transport via ABC system periplasm
   ATP [cytosol] + H2O [cytosol] + Salmochelin-S4-Fe-III [periplasm] -> ADP [cytosol] + H+ [cytosol] + Phosphate [cytosol] + Salmochelin-S4-Fe-III [cytosol]
   Genes: k141_48_274 and k141_48_275

22. Salmochelin S4 Fe III reduction Fe III unloading
   FADH2 + 2 Salmochelin-S4-Fe-III -> FAD + 2 Fe2+ + 4 H+ + 2 Salmochelin-S4  (cytosol)

23. Salmochelin S4 transport secretion periplasm
   H+ [periplasm] + Salmochelin-S4 [periplasm] -> H+ [cytosol] + Salmochelin-S4 [extracellular space]

24. Sulfate transport in via proton symport (periplasm to cytoplasm)
   H+ [periplasm] + Sulfate [periplasm] -> H+ [cytosol] + Sulfate [cytosol]
   Genes: k141_12_6

25. Sulfate transport via ABC system (periplasm), EC 3.6.3.25
   ATP [cytosol] + H2O [cytosol] + Sulfate [periplasm] -> ADP [cytosol] + H+ [cytosol] + Phosphate [cytosol] + Sulfate [cytosol]
   Genes: k141_45_28 or k141_65_97

26. Thiosulfate transport via ABC system (periplasm), EC 3.6.3.25
   ATP [cytosol] + H2O [cytosol] + Thiosulfate [periplasm] -> ADP [cytosol] + H+ [cytosol] + Phosphate [cytosol] + Thiosulfate [cytosol]
   Genes: k141_45_28 or k141_65_97

27. Cadmium (Cd+2) ABC transporter (periplasm), EC 3.6.3.3, 3.6.3.46
   ATP [cytosol] + Cadmium [cytosol] + H2O [cytosol] -> ADP [cytosol] + Cadmium [periplasm] + H+ [cytosol] + Phosphate [cytosol]
   Genes: k141_33_93 or k141_48_118

28. Cadmium (+2) transport in via permease (no H+)
   Cadmium [periplasm] -> Cadmium [cytosol]
   Genes: k141_1_24

29. Cadmium (Cd+2) transport out via proton antiport (periplasm)
   Cadmium [cytosol] + H+ [periplasm] -> Cadmium [periplasm] + H+ [cytosol]
   Genes: k141_33_34

30. Chloride transport out via proton antiport (2:1) (periplasm)
   2 Chloride [cytosol] + H+ [periplasm] -> 2 Chloride [periplasm] + H+ [cytosol]
   Genes: k141_68_84

31. Chloride ion transport in via diffusion (periplasm)
   Chloride [periplasm] -> Chloride [cytosol]
   Genes: k141_68_84

32. Cobalt (Co+2) ABC transporter (periplasm)
   ATP [cytosol] + Co2+ [cytosol] + H2O [cytosol] -> ADP [cytosol] + Co2+ [periplasm] + H+ [cytosol] + Phosphate [cytosol]
   Genes: k141_33_93 or k141_48_118 or k141_68_15

33. Cobalt transport in via permease (no H+)
   Co2+ [periplasm] -> Co2+ [cytosol]
   Genes: k141_1_24 or k141_29_33

34. Cobalt (Co+2) transport out via proton antiport (periplasm)
   Co2+ [cytosol] + H+ [periplasm] -> Co2+ [periplasm] + H+ [cytosol]
   Genes: k141_33_34

35. Cobalt II transport via ABC system periplasm I
   ATP [cytosol] + Co2+ [periplasm] + H2O [cytosol] -> ADP [cytosol] + Co2+ [cytosol] + H+ [cytosol] + Phosphate [cytosol]
   Genes: k141_33_88 or k141_68_15

36. Copper (Cu+2) ABC transporter (periplasm), EC 3.6.3.4
   ATP [cytosol] + Copper [cytosol] + H2O [cytosol] -> ADP [cytosol] + Copper [periplasm] + H+ [cytosol] + Phosphate [cytosol]
   Genes: k141_33_93 or k141_48_118

37. Copper transport in via permease (no H+)
   Copper [periplasm] -> Copper [cytosol]
   Genes: k141_1_24

38. Potassium ABC transporter (periplasm), EC 3.6.3.10, 3.6.3.12
   ATP [cytosol] + H2O [cytosol] + Potassium [periplasm] -> ADP [cytosol] + H+ [cytosol] + Potassium [cytosol] + Phosphate [cytosol]
   Genes: (k141_48_117 and k141_48_118) or (k141_48_117 and k141_48_118 and k141_48_119) or (k141_48_117 and k141_48_118 and k141_48_121)

39. Potassium transport out via proton antiport (periplasm)
   H+ [periplasm] + Potassium [cytosol] -> H+ [cytosol] + Potassium [periplasm]
   Genes: k141_10_3 or k141_38_14

40. Potassium transport in via proton symport (periplasm)
   H+ [periplasm] + Potassium [periplasm] -> H+ [cytosol] + Potassium [cytosol]
   Genes: k141_13_36 or k141_42_138 or (k141_13_36 and k141_42_138)

41. Manganese (Mn+2) transport out via proton antiport (periplasm)
   H+ [periplasm] + Manganese [cytosol] -> H+ [cytosol] + Manganese [periplasm]
   Genes: k141_33_34

42. Manganese transport in via permease (no H+)
   Manganese [periplasm] -> Manganese [cytosol]
   Genes: k141_1_24

43. Manganese Mn2 transport via ABC system periplasm, EC 3.6.3.35
   ATP [cytosol] + H2O [cytosol] + Manganese [periplasm] -> ADP [cytosol] + H+ [cytosol] + Manganese [cytosol] + Phosphate [cytosol]
   Genes: k141_42_203 or k141_66_28 or (k141_42_143 and k141_42_203) or (k141_42_143 and k141_48_274)

44. Nickle (Ni+2) ABC transporter (periplasm), EC 3.6.3.24
   ATP [cytosol] + H2O [cytosol] + Nickel [cytosol] -> ADP [cytosol] + H+ [cytosol] + Nickel [periplasm] + Phosphate [cytosol]
   Genes: k141_33_93 or k141_48_118

45. Nickel (+2) transport in via permease (no H+)
   Nickel [periplasm] -> Nickel [cytosol]
   Genes: k141_29_33

46. Nickle (Ni+2) transport out via proton antiport (periplasm)
   H+ [periplasm] + Nickel [cytosol] -> H+ [cytosol] + Nickel [periplasm]
   Genes: k141_33_34

47. Nickel transport via ABC system (uptake, periplasm), EC 3.6.3.24
   ATP [cytosol] + H2O [cytosol] + Nickel [periplasm] -> ADP [cytosol] + H+ [cytosol] + Nickel [cytosol] + Phosphate [cytosol]
   Genes: k141_46_26 or k141_68_15

48. Zinc (Zn+2) ABC transporter, efflux (periplasm), EC 3.6.3.5
   ATP [cytosol] + H2O [cytosol] + Zinc [cytosol] -> ADP [cytosol] + H+ [cytosol] + Phosphate [cytosol] + Zinc [periplasm]
   Genes: k141_33_93 or k141_48_118

49. Zinc transport in via permease (no H+)
   Zinc [periplasm] -> Zinc [cytosol]
   Genes: k141_1_24

50. Zinc (Zn+2) transport out via proton antiport (periplasm)
   H+ [periplasm] + Zinc [cytosol] -> H+ [cytosol] + Zinc [periplasm]
   Genes: k141_33_34

51. Zinc (Zn+2) transport via ABC system (periplasm), EC 3.6.3.5
   ATP [cytosol] + H2O [cytosol] + Zinc [periplasm] -> ADP [cytosol] + H+ [cytosol] + Phosphate [cytosol] + Zinc [cytosol]
   Genes: k141_42_203 or k141_66_28 or (k141_42_143 and k141_42_203)